# Cyanoamino acid metabolism - Klebsiella sp. X13
KEGG pathway rao00460
Organism: Klebsiella sp. X13 (Prokaryotes > Bacteria > Enterobacteria > Klebsiella)
The steps and any description are KEGG's general ones. This genome's genes are matched to them by orthology.
Class: Metabolism > Metabolism of other amino acids

Reactions:
- L-Aspartate => L-Asparagine. ATP + L-Aspartate + Ammonia <=> AMP + Diphosphate + L-Asparagine (R00483, EC 6.3.1.1). Catalysed by aspartate--ammonia ligase: DSD31_25650.
- L-Asparagine => L-Aspartate. L-Asparagine + H2O <=> L-Aspartate + Ammonia (R00485, EC 3.5.1.1). Catalysed by L-asparaginase: DSD31_10140, DSD31_15240; L-asparaginase / beta-aspartyl-peptidase: DSD31_17300.
- 3-Cyano-L-alanine => gamma-Glutamyl-beta-cyanoalanine. 3-Cyano-L-alanine + L-Glutamate <=> gamma-Glutamyl-beta-cyanoalanine + H2O (R03970, EC 2.3.2.2). Catalysed by gamma-glutamyltranspeptidase / glutathione hydrolase: DSD31_01745.
- 3-Aminopropiononitrile => gamma-Glutamyl-beta-aminopropiononitrile. 3-Aminopropiononitrile + L-Glutamate <=> gamma-Glutamyl-beta-aminopropiononitrile + H2O (R03971, EC 2.3.2.2). Catalysed by gamma-glutamyltranspeptidase / glutathione hydrolase: DSD31_01745.
- Dhurrin => (S)-4-Hydroxymandelonitrile. Dhurrin + H2O <=> (S)-4-Hydroxymandelonitrile + beta-D-Glucose (R10035, EC 3.2.1.21). Catalysed by beta-glucosidase: DSD31_08065, DSD31_14910.
- Glycine <=> L-Serine. 5,10-Methylenetetrahydrofolate + Glycine + H2O <=> Tetrahydrofolate + L-Serine (R00945, EC 2.1.2.1). Catalysed by glycine hydroxymethyltransferase: DSD31_06475.
- Prunasin => Mandelonitrile. Prunasin + H2O <=> Mandelonitrile + D-Glucose (R02558, EC 3.2.1.21). Catalysed by beta-glucosidase: DSD31_08065, DSD31_14910.
- Amygdalin => Prunasin. Prunasin + D-Glucose <=> Amygdalin + H2O (R02985, EC 3.2.1.21). Catalysed by beta-glucosidase: DSD31_08065, DSD31_14910.
- Lotaustralin => (2R)-2-Hydroxy-2-methylbutanenitrile. Lotaustralin + H2O <=> (2R)-2-Hydroxy-2-methylbutanenitrile + beta-D-Glucose (R10039, EC 3.2.1.21). Catalysed by beta-glucosidase: DSD31_08065, DSD31_14910.
- Linamarin => Acetone cyanohydrin. Linamarin + H2O <=> Acetone cyanohydrin + beta-D-Glucose (R10040, EC 3.2.1.21). Catalysed by beta-glucosidase: DSD31_08065, DSD31_14910.
